One subsystem of SRR9220367.asm1 (Gibbons-Lab/2021_microbiome_course_data), a genome-scale metabolic model of an organism or community that the file does not name: 95 reactions and 43 genes.
The model file names no subsystems; reactions are grouped by the subsystem or pathway that their identifiers have in BiGG, VMH, KEGG or MetaCyc, so a group may be only a fragment of its pathway.

reaction | equation | compartment | EC | gene rule | PMID
3'-nucleotidase (UMP) (periplasm) | 3 UMP + H2O → Phosphate + Uridine | periplasm | 3.1.3.6 | k141_14_18 | -
3'-nucleotidase (CMP) (periplasm) | 3 CMP + H2O → Cytidine + Phosphate | periplasm | 3.1.3.6 | k141_14_18 | -
3'-nucleotidase (AMP) (periplasm) | 3 AMP + H2O → Adenosine + Phosphate | periplasm | 3.1.3.6 | k141_14_18 | -
3'-nucleotidase (GMP) (periplasm) | Guanosine 3 phosphate + H2O → Guanosine + Phosphate | periplasm | 3.1.3.6 | k141_14_18 | -
Adenylate kinase | AMP + ATP ⇌ 2 ADP | cytosol | 2.7.4.3 | k141_15_335 | -
Adentylate kinase (GTP) | AMP + GTP ⇌ ADP + GDP | cytosol | 2.7.4.10, 2.7.4.4 | k141_15_335 or k141_9_82 | -
Adenylate cyclase | ATP → CAMP + Diphosphate | cytosol | 4.6.1.1 | k141_15_365 | -
3',5'-cyclic-nucleotide phosphodiesterase | CAMP + H2O → AMP + H+ | cytosol | 3.1.4.17, 3.1.4.53 | k141_15_398 | -
Adenosine kinase | Adenosine + ATP → ADP + AMP + H+ | cytosol | 2.7.1.20, 2.7.1.74 | k141_15_335 | -
Ap4A synthetase | 2 ATP + H+ → P1,P4-Bis(5'-adenosyl) tetraphosphate + Diphosphate | cytosol | 2.7.7 | k141_15_373 | -
Ap4A hydrolase | P1,P4-Bis(5'-adenosyl) tetraphosphate + H2O → 2 ADP + 2 H+ | cytosol | 3.6.1.41 | - | -
ATP amine hydrolysis (spontaneous) | ATP + H2O + H+ → ITP + Ammonium | cytosol | 3.5.4.17, 3.5.4.18 | none (spontaneous) | -
Adentylate kinase (ITP) | AMP + ITP ⇌ ADP + IDP | cytosol | - | k141_15_335 | -
Nucleoside triphosphate pyrophosphorylase (itp) | H2O + ITP → H+ + IMP + Diphosphate | cytosol | 3.6.1.-, 3.6.1.8, 3.6.1.9 | k141_15_214 or k141_9_389 | -
Cytosine deaminase | Cytosine + H2O + H+ → Ammonium + Uracil | cytosol | 3.5.4.1 | k141_9_119 | -
Dihydrouracil dehydrogenase (NAD) | 5,6-dihydrouracil + NAD+ ⇌ H+ + NADH + Uracil | cytosol | 1.3.1.1 | k141_15_22 | -
Deoxyuridine phosphorylase | Deoxyuridine + Phosphate ⇌ 2-Deoxy-D-ribose 1-phosphate + Uracil | cytosol | 2.4.2.1, 2.4.2.2, 2.4.2.3, 2.4.2.4 | - | -
Purine-nucleoside phosphorylase (Deoxyguanosine) | Deoxyguanosine + Phosphate ⇌ 2-Deoxy-D-ribose 1-phosphate + Guanine | cytosol | 2.4.2.1, 2.4.2.4 | - | -
Purine-nucleoside phosphorylase (Deoxyinosine) | Deoxyinosine + Phosphate ⇌ 2-Deoxy-D-ribose 1-phosphate + Hypoxanthine | cytosol | 2.4.2.1, 2.4.2.4 | - | -
Thymidine phosphorylase | Phosphate + Thymidine ⇌ 2-Deoxy-D-ribose 1-phosphate + Thymine | cytosol | 2.4.2.2, 2.4.2.4 | - | -
Hypoxanthine phosphoribosyltransferase (Hypoxanthine) | Hypoxanthine + 5-Phospho-alpha-D-ribose 1-diphosphate → IMP + Diphosphate | cytosol | 2.4.2.8 | k141_15_405 | -
Purine-nucleoside phosphorylase (Inosine) | Inosine + Phosphate ⇌ Hypoxanthine + Alpha-D-Ribose 1-phosphate | cytosol | 2.4.2.1, 2.4.2.15 | - | -
Purine-nucleoside phosphorylase (Adenosine) | Adenosine + Phosphate ⇌ Adenine + Alpha-D-Ribose 1-phosphate | cytosol | 2.4.2.1 | k141_15_262 | -
Adenine phosphoribosyltransferase | Adenine + 5-Phospho-alpha-D-ribose 1-diphosphate → AMP + Diphosphate | cytosol | 2.4.2.7, 2.4.2.8 | k141_15_405 or k141_9_442 | -
Purine-nucleoside phosphorylase (Xanthosine) | Phosphate + Xanthosine ⇌ Alpha-D-Ribose 1-phosphate + Xanthine | cytosol | 2.4.2.-, 2.4.2.1 | - | -
Xanthine phosphoribosyltransferase | 5-Phospho-alpha-D-ribose 1-diphosphate + Xanthine → Diphosphate + Xanthosine 5'-phosphate | cytosol | 2.4.2.22, 2.4.2.8 | k141_15_405 or k141_9_255 | -
Guanine deaminase | Guanine + H2O + H+ → Ammonium + Xanthine | cytosol | 3.5.4.3 | k141_13_11 | -
Guanine phosphoribosyltransferase | Guanine + 5-Phospho-alpha-D-ribose 1-diphosphate → GMP + Diphosphate | cytosol | 2.4.2.22, 2.4.2.7, 2.4.2.8 | k141_15_405 or k141_9_442 | -
Guanylate kinase (GMP:ATP) | ATP + GMP ⇌ ADP + GDP | cytosol | 2.7.4.8 | k141_9_82 | -
Uracil phosphoribosyltransferase | 5-Phospho-alpha-D-ribose 1-diphosphate + Uracil → Diphosphate + UMP | cytosol | 2.4.2.9 | k141_15_103 | -
5'-nucleotidase (UMP) | H2O + UMP → Phosphate + Uridine | cytosol | 3.1.3.5 | k141_9_88 | -
UMP kinase | ATP + UMP ⇌ ADP + UDP | cytosol | 2.7.4.14, 2.7.4.22, 2.7.4.4 | k141_9_434 or k141_9_466 or (k141_9_434 and k141_9_466) | -
Cytidylate kinase (CMP) | ATP + CMP ⇌ ADP + CDP | cytosol | 2.7.4.14, 2.7.4.25 | k141_9_434 | -
Nucleoside-diphosphate kinase (ATP:CDP) | ATP + CDP ⇌ ADP + CTP | cytosol | 2.7.4.6 | k141_15_335 | -
Nucleoside-triphosphatase (CTP) | CTP + H2O → CDP + H+ + Phosphate | cytosol | 3.6.1.15, 3.6.1.5 | k141_15_215 | -
Pyruvate kinase(4) | CDP + H+ + Phosphoenolpyruvate → CTP + Pyruvate | cytosol | 2.7.1.40 | k141_9_238 | -
Nucleoside triphosphate pyrophosphorylase (ctp) | CTP + H2O → CMP + H+ + Diphosphate | cytosol | 3.6.1.65, 3.6.1.8, 3.6.1.9 | k141_9_389 | -
Ribonucleoside triphosphate reductase  CTP | CTP + Reduced thioredoxin → DCTP + H2O + Oxidized thioredoxin | cytosol | 1.17.4.2 | k141_17_251 or k141_2_4 or (k141_17_250 and k141_17_251) | -
DCTP deaminase | DCTP + H2O + H+ → DUTP + Ammonium | cytosol | 3.5.4.13 | k141_13_14 | -
DUTP diphosphatase | DUTP + H2O → DUMP + H+ + Diphosphate | cytosol | 3.6.1.-, 3.6.1.23, 3.6.1.9 | k141_15_214 or k141_17_117 or k141_17_36 or k141_9_389 | -
5'-nucleotidase (dUMP) | DUMP + H2O → Deoxyuridine + Phosphate | cytosol | 3.1.3.5, 3.1.3.89 | k141_9_88 | -
Thymidylate synthase | DUMP + 5,10-Methylenetetrahydrofolate → 7,8-Dihydrofolate + DTMP | cytosol | 2.1.1.45 | k141_15_385 | -
DTMP kinase | ATP + DTMP ⇌ ADP + DTDP | cytosol | 2.7.4.12, 2.7.4.13, 2.7.4.9 | k141_15_146 | -
Nucleoside-diphosphate kinase (ATP:dTDP) | ATP + DTDP ⇌ ADP + DTTP | cytosol | 2.7.4.6 | k141_15_335 | -
Nucleoside triphosphate pyrophosphorylase (dttp) | DTTP + H2O → DTMP + H+ + Diphosphate | cytosol | 3.6.1.19, 3.6.1.9 | k141_17_117 or k141_9_389 | -
5'-nucleotidase (dTMP) | DTMP + H2O → Phosphate + Thymidine | cytosol | 3.1.3.35, 3.1.3.5, 3.1.3.89 | k141_9_88 | -
Thymidine kinase (ATP:thymidine) | ATP + Thymidine → ADP + DTMP + H+ | cytosol | 2.7.1.145, 2.7.1.21 | k141_15_146 | -
Uridylate kinase (dUMP) | ATP + DUMP ⇌ ADP + DUDP | cytosol | 2.7.4.13, 2.7.4.4, 2.7.4.9 | k141_15_146 or k141_9_434 or k141_9_466 | -
Nucleoside-diphosphate kinase (ATP:dUDP) | ATP + DUDP ⇌ ADP + DUTP | cytosol | 2.7.4.6 | k141_15_335 | -
Nucleoside-diphosphate kinase (ATP:dCDP) | ATP + DCDP ⇌ ADP + DCTP | cytosol | 2.7.4.6 | k141_15_335 | -
Nucleoside triphosphate pyrophosphorylase (dctp) | DCTP + H2O → DCMP + H+ + Diphosphate | cytosol | 3.6.1.12, 3.6.1.65, 3.6.1.9 | k141_17_117 or k141_9_389 | -
Cytidylate kinase (dCMP) | ATP + DCMP ⇌ ADP + DCDP | cytosol | 2.7.4.13, 2.7.4.14, 2.7.4.25 | k141_9_434 | -
Ribonucleoside-triphosphate reductase (CTP) (flavodoxin) | CTP + Flavodoxin (reduced) - obsolete → DCTP + Flavodoxin (oxidized) - obsolete + H2O | cytosol | - | k141_17_251 or (k141_17_250 and k141_17_251) | -
Ribonucleoside-diphosphate reductase (CDP) | CDP + Reduced thioredoxin → DCDP + H2O + Oxidized thioredoxin | cytosol | 1.17.4.1 | k141_2_4 or k141_9_299 or (k141_9_299 and k141_9_301) | -
Ribonucleoside-diphosphate reductase (CDP) (glutaredoxin) | CDP + Glutaredoxin (reduced) → DCDP + Glutaredoxin (oxidized) + H2O | cytosol | - | k141_9_299 and k141_9_301 | -
Diguanylate cyclase | 2 GTP → Cyclic diguanosine monophosphate + 2 Diphosphate | cytosol | - | k141_15_264 or k141_15_398 or k141_19_44 or k141_9_135 or k141_9_141 | -
GTP diphosphohydrolase | GTP + 2 H2O → GMP + 2 H+ + 2 Phosphate | cytosol | 3.6.1.5 | k141_17_35 | -
GTP amine hydrolysis (spontaneous) | GTP + H2O + H+ → Ammonium + XTP | cytosol | - | none (spontaneous) | -
Nucleoside triphosphate pyrophosphorylase (xtp) | H2O + XTP → H+ + Diphosphate + Xanthosine 5'-phosphate | cytosol | 3.6.1.-, 3.6.1.66 | k141_15_214 or k141_9_389 | -
Guanylate cyclase | GTP → 3',5'-Cyclic GMP + Diphosphate | cytosol | 4.6.1.1, 4.6.1.2 | k141_15_398 or k141_19_44 or k141_9_135 | -
3',5'-cyclic-nucleotide phosphodiesterase | 3',5'-Cyclic GMP + H2O → GMP + H+ | cytosol | 3.1.4.17, 3.1.4.35 | k141_15_398 or k141_19_44 | -
Inosine hydrolase | H2O + Inosine → Hypoxanthine + D-Ribose | cytosol | 3.2.2.1, 3.2.2.2, 3.2.2.8 | k141_11_28 or k141_9_59 | -
Linear diguanylate phosphodiesterase | 5-Phosphoguanylyl(3->5)guanosine + H2O → 2 GMP + H+ | cytosol | - | k141_19_44 | -
Nucleoside-diphosphate kinase (ATP:GDP) | ATP + GDP ⇌ ADP + GTP | cytosol | 2.7.4.6 | k141_15_335 | -
Nucleoside-diphosphate kinase (ATP:UDP) | ATP + UDP ⇌ ADP + UTP | cytosol | 2.7.4.6 | k141_15_335 | -
Nucleoside triphosphate pyrophosphorylase (utp) | H2O + UTP → H+ + Diphosphate + UMP | cytosol | 3.6.1.8, 3.6.1.9 | k141_15_214 or k141_9_389 | -
Ribonucleoside triphosphate reductase  UTP | Reduced thioredoxin + UTP → DUTP + H2O + Oxidized thioredoxin | cytosol | 1.17.4.2 | k141_17_251 or k141_2_4 or (k141_17_250 and k141_17_251) | -
Ribonucleoside-triphosphate reductase (UTP) (flavodoxin) | Flavodoxin (reduced) - obsolete + UTP → DUTP + Flavodoxin (oxidized) - obsolete + H2O | cytosol | - | k141_17_251 or (k141_17_250 and k141_17_251) | -
Nicotinate-nucleotide adenylyltransferase | ATP + H+ + Nicotinate D-ribonucleotide ⇌ Deamino-NAD+ + Diphosphate | cytosol | 2.7.7.1, 2.7.7.18 | k141_9_474 | -
5'-nucleotidase (UMP) | H2O + UMP → Phosphate + Uridine | periplasm | 3.1.3.5 | k141_14_18 | -
Nucleoside-triphosphatase (GTP) | GTP + H2O → GDP + H+ + Phosphate | cytosol | 3.6.1.15, 3.6.1.5, 3.6.5.1, 3.6.5.2, 3.6.5.3, 3.6.5.4, 3.6.5.5, 3.6.5.6 | k141_15_345 or k141_17_145 or k141_9_75 or (k141_9_75 and k141_9_76) | -
Nucleoside triphosphate pyrophosphorylase (gtp) | GTP + H2O → GMP + H+ + Diphosphate | cytosol | 3.6.1.-, 3.6.1.8, 3.6.1.9 | k141_15_214 or k141_9_299 or k141_9_389 | -
Nucleoside triphosphate pyrophosphorylase (atp) | ATP + H2O → AMP + H+ + Diphosphate | cytosol | 3.6.1.8, 3.6.1.9 | k141_9_389 | -
Pyruvate kinase(2) | H+ + Phosphoenolpyruvate + UDP → Pyruvate + UTP | cytosol | 2.7.1.40 | k141_9_238 | -
Pyruvate kinase(3) | GDP + H+ + Phosphoenolpyruvate → GTP + Pyruvate | cytosol | 2.7.1.40 | k141_9_238 | -
Ribonucleoside-diphosphate reductase (ADP) | ADP + Reduced thioredoxin → DADP + H2O + Oxidized thioredoxin | cytosol | 1.17.4.1 | k141_2_4 or k141_9_299 or (k141_9_299 and k141_9_301) | -
Deoxyadenylate kinase | ATP + DAMP ⇌ ADP + DADP | cytosol | 2.7.4.11, 2.7.4.13, 2.7.4.3 | k141_15_335 | -
Nucleoside-diphosphate kinase (ATP:dADP) | ATP + DADP ⇌ ADP + DATP | cytosol | 2.7.4.6 | k141_15_335 | -
DATP amine hydrolysis (spontaneous) | DATP + H2O + H+ → DITP(4-) + Ammonium | cytosol | - | none (spontaneous) | -
Nucleoside triphosphate pyrophosphorylase (ditp) | DITP(4-) + H2O → DIMP C10H12N4O7P + H+ + Diphosphate | cytosol | 3.6.1.-, 3.6.1.66 | k141_15_214 or k141_9_389 | -
5'-nucleotidase (dIMP) | DIMP C10H12N4O7P + H2O → Deoxyinosine + Phosphate | cytosol | - | - | -
Nucleoside triphosphate pyrophosphorylase (datp) | DATP + H2O → DAMP + H+ + Diphosphate | cytosol | 3.6.1.19, 3.6.1.9 | k141_9_389 | -
Ribonucleoside-diphosphate reductase (ADP) (glutaredoxin) | ADP + Glutaredoxin (reduced) → DADP + Glutaredoxin (oxidized) + H2O | cytosol | - | k141_9_299 and k141_9_301 | -
Ribonucleoside-diphosphate reductase (GDP) | GDP + Reduced thioredoxin → DGDP + H2O + Oxidized thioredoxin | cytosol | 1.17.4.1 | k141_2_4 or k141_9_299 or (k141_9_299 and k141_9_301) | -
Deoxyguanylate kinase (dGMP:ATP) | ATP + DGMP ⇌ ADP + DGDP | cytosol | 2.7.4.12, 2.7.4.13, 2.7.4.8 | k141_9_82 | -
Nucleoside-diphosphate kinase (ATP:dGDP) | ATP + DGDP ⇌ ADP + DGTP | cytosol | 2.7.4.6 | k141_15_335 | -
Nucleoside triphosphate pyrophosphorylase (dgtp) | DGTP + H2O → DGMP + H+ + Diphosphate | cytosol | 3.6.1.-, 3.6.1.19, 3.6.1.9 | k141_15_214 or k141_9_389 | -
Ribonucleoside-diphosphate reductase (GDP) (glutaredoxin) | GDP + Glutaredoxin (reduced) → DGDP + Glutaredoxin (oxidized) + H2O | cytosol | - | k141_9_299 and k141_9_301 | -
Ribonucleoside-diphosphate reductase (UDP) | Reduced thioredoxin + UDP → DUDP + H2O + Oxidized thioredoxin | cytosol | 1.17.4.1 | k141_2_4 or k141_9_299 or k141_9_389 or (k141_9_299 and k141_9_301) | -
Ribonucleoside-diphosphate reductase (UDP) (glutaredoxin) | Glutaredoxin (reduced) + UDP → DUDP + Glutaredoxin (oxidized) + H2O | cytosol | - | k141_9_299 and k141_9_301 | -
Ribonucleoside triphosphate reductase  ATP | ATP + Reduced thioredoxin → DATP + H2O + Oxidized thioredoxin | cytosol | 1.17.4.2 | k141_17_251 or k141_2_4 or (k141_17_250 and k141_17_251) | -
Ribonucleoside-triphosphate reductase (ATP) (flavodoxin) | ATP + Flavodoxin (reduced) - obsolete → DATP + Flavodoxin (oxidized) - obsolete + H2O | cytosol | - | k141_17_251 or (k141_17_250 and k141_17_251) | -
Ribonucleoside triphosphate reductase  GTP | GTP + Reduced thioredoxin → DGTP + H2O + Oxidized thioredoxin | cytosol | 1.17.4.2 | k141_17_251 or k141_2_4 or (k141_17_250 and k141_17_251) | -
Ribonucleoside-triphosphate reductase (GTP) (flavodoxin) | Flavodoxin (reduced) - obsolete + GTP → DGTP + Flavodoxin (oxidized) - obsolete + H2O | cytosol | - | k141_17_251 or (k141_17_250 and k141_17_251) | -
Xanthosine hydrolase | H2O + Xanthosine → D-Ribose + Xanthine | cytosol | 3.2.2.1 | k141_9_59 | -

Subsystem: Nucleotide Salvage Pathway